# De Novo Triacylglycerol Biosynthesis TG(i-22:0/18:0/i-13:0) (SMP0111584, PW112627)

Organism: Bos taurus
Category: Metabolic
Propagated by homology from PW042705

## Reactions
1. NADH + Dihydroxyacetone phosphate + Hydrogen Ion => NAD + Glycerol 3-phosphate; enzyme: Glycerol-3-phosphate dehydrogenase [NAD(+)], cytoplasmic (GPD1)
2. Isodocosanoyl-CoA + Glycerol 3-phosphate => Coenzyme A + LPA(i-22:0/0:0); enzyme: Dihydroxyacetone phosphate acyltransferase (GNPAT)
3. Transport: LPA(i-22:0/0:0) [Mitochondrial Outer Membrane] => LPA(i-22:0/0:0) [Endoplasmic Reticulum Membrane]
4. Stearoyl-CoA + LPA(i-22:0/0:0) => Coenzyme A + PA(i-22:0/18:0); enzyme: 1-acyl-sn-glycerol-3-phosphate acyltransferase alpha (AGPAT1)
5. Water + PA(i-22:0/18:0) => DG(i-22:0/18:0/0:0) + Phosphate; enzyme: Lipin 1 (LPIN1)
6. DG(i-22:0/18:0/0:0) + Isotridecanoyl-CoA => Coenzyme A + TG(i-22:0/18:0/i-13:0); enzyme: Diacylglycerol O-acyltransferase 1 (DGAT1)

## Linked pathways
Glycolysis via Dihydroxyacetone phosphate

## Proteins
Glycerol-3-phosphate dehydrogenase [NAD(+)], cytoplasmic (GPD1, Q5EA88); Dihydroxyacetone phosphate acyltransferase (GNPAT, A4IF87); Lipin 1 (LPIN1, E1BPE8); Diacylglycerol O-acyltransferase 1 (DGAT1, Q8MK44); 1-acyl-sn-glycerol-3-phosphate acyltransferase alpha (AGPAT1, Q95JH2)

## Metabolites
Coenzyme A; DG(i-22:0/18:0/0:0); Dihydroxyacetone phosphate; Glycerol 3-phosphate; Hydrogen Ion; Isodocosanoyl-CoA; Isotridecanoyl-CoA; LPA(i-22:0/0:0); NAD; NADH; PA(i-22:0/18:0); Phosphate; Stearoyl-CoA; TG(i-22:0/18:0/i-13:0); Water

## Description
A triglyceride (TG, triacylglycerol, TAG, or triacylglyceride) is an ester derived from glycerol and three fatty acids. Triglycerides are the main constituents of body fat in humans and other animals, as well as vegetable fat. They are also present in the blood to enable the bidirectional transference of adipose fat and blood glucose from the liver, and are a major component of human skin oils (Wikipedia). De novo biosynthesis of triglycerides is also known as the phosphatidic acid pathway, and it is mainly associated with the liver and adipose tissue. All membrane-localized enzymes are coloured dark green in the image. First, dihydroxyacetone phosphate (or glycerone phosphate) from glycolysis is used by the cytosolic enzyme glycerol-3-phosphate dehydrogenase [NAD(+)] to synthesize sn-glycerol 3-phosphate. Second, the mitochondrial outer membrane enzyme glycerol-3-phosphate acyltransferase esterifies an acyl-group to the sn-1 position of sn-glycerol 3-phosphate to form 1-acyl-sn-glycerol 3-phosphate (lysophosphatidic acid or LPA). The next three steps are localized to the endoplasmic reticulum membrane. The enzyme 1-acyl-sn-glycerol-3-phosphate acyltransferase converts LPA into phosphatidic acid (1,2-diacyl-sn-glycerol 3-phosphate) by esterifying an acyl-group to the sn-2 position of the glycerol backbone. Next, magnesium-dependent phosphatidate phosphatase catalyzes the conversion of phosphatidic acid into diacylglycerol. Last, the enzyme diacylglycerol O-acyltransferase synthesizes triacylglycerol from diacylglycerol and a fatty acyl-CoA.

## References
PMID 8944226